Heme and Siroheme Biosynthesis in Deinococcus radiodurans R1 = ATCC 13939 = DSM 20539
Subsystem of Deinococcus radiodurans R1 SEED model (ModelSEED/ProjectNotebooks), a genome-scale metabolic model of Deinococcus radiodurans R1 = ATCC 13939 = DSM 20539. It holds 11 reactions and 10 genes.

1. 5-Aminolevulinate hydro-lyase(adding 5-aminolevulinate and, EC 4.2.1.24
   2 5-Aminolevulinate → 2 H2O + H+ + Porphobilinogen  (cytosol)
   Genes: peg.2342

2. Porphobilinogen ammonia-lyase (polymerizing), EC 2.5.1.61
   H2O + 4 Porphobilinogen → 4 NH3 + Hydroxymethylbilane  (cytosol)
   Genes: peg.2532

3. Hydroxymethylbilane hydro-lyase(cyclizing), EC 4.2.1.75
   Hydroxymethylbilane ⇌ H2O + UroporphyrinogenIII  (cytosol)
   Genes: (peg.2825) or (peg.969)

4. Uroporphyrinogen-III carboxy-lyase, EC 4.1.1.37
   4 H+ + UroporphyrinogenIII ⇌ 4 CO2 + CoproporphyrinogenIII  (cytosol)
   Genes: peg.1316

5. coproporphyrinogen-III:S-adenosyl-L-methionine, EC 1.3.99.22
   2 S-Adenosyl-L-methionine + CoproporphyrinogenIII ⇌ 2 CO2 + 2 L-Methionine + ProtoporphyrinogenIX + 2 5'-Deoxyadenosine  (cytosol)
   Genes: peg.315

6. Protoporphyrinogen-IX:oxygen oxidoreductase, EC 1.3.3.4
   3 O2 + 2 ProtoporphyrinogenIX ⇌ 6 H2O + 2 Protoporphyrin  (cytosol)
   Genes: peg.1313

7. Protoporphyrin ferro-lyase, EC 4.99.1.1
   Protoporphyrin + Fe2+ ⇌ Heme + 2 H+  (cytosol)
   Genes: peg.1314

8. S-Adenosyl-L-methionine:uroporphyrin-III C-methyltransferase, EC 2.1.1.107
   2 S-Adenosyl-L-methionine + UroporphyrinogenIII ⇌ 2 S-Adenosyl-homocysteine + 2 H+ + Precorrin 2  (cytosol)
   Genes: peg.2825

9. Uroporphyrinogen I carboxy-lyase, EC 4.1.1.37
   4 H+ + UroporphyrinogenI ⇌ 4 CO2 + CoproporphyrinogenI  (cytosol)
   Genes: peg.1316

10. L-glutamate-semialdehyde: NADP+, EC 1.2.1.70
   NADPH + H+ + L-Glutamyl-tRNA-Glu ⇌ NADP + L-Glutamate1-semialdehyde + tRNA-Glu  (cytosol)
   Genes: peg.2726

11. (S)-4-Amino-5-oxopentanoate 4,5-aminomutase, EC 5.4.3.8
   5-Aminolevulinate ⇌ L-Glutamate1-semialdehyde  (cytosol)
   Genes: peg.737